Cardiolipin Biosynthesis CL(i-13:0/a-17:0/i-13:0/i-20:0)[rac] (PW577893)

Organism: Bos taurus
Category: Metabolic
Propagated by homology from PW374162

Summary
Cardiolipin (CL) is an important component of the inner mitochondrial membrane where it constitutes about 20% of the total lipid composition. It is essential for the optimal function of numerous enzymes that are involved in mitochondrial energy metabolism (Wikipedia). Cardiolipin biosynthesis occurs mainly in the mitochondria, but there also exists an alternative synthesis route for CDP-diacylglycerol that takes place in the endoplasmic reticulum. This second route may supplement this pathway. All membrane-localized enzymes are coloured dark green in the image. First, dihydroxyacetone phosphate (or glycerone phosphate) from glycolysis is used by the cytosolic enzyme glycerol-3-phosphate dehydrogenase [NAD(+)] to synthesize sn-glycerol 3-phosphate. Second, the mitochondrial outer membrane enzyme glycerol-3-phosphate acyltransferase esterifies an acyl-group to the sn-1 position of sn-glycerol 3-phosphate to form 1-acyl-sn-glycerol 3-phosphate (lysophosphatidic acid or LPA). Third, the enzyme 1-acyl-sn-glycerol-3-phosphate acyltransferase converts LPA into phosphatidic acid (PA or 1,2-diacyl-sn-glycerol 3-phosphate) by esterifying an acyl-group to the sn-2 position of the glycerol backbone. PA is then transferred to the inner mitochondrial membrane to continue cardiolipin synthesis. Fourth, magnesium-dependent phosphatidate cytidylyltransferase catalyzes the conversion of PA into CDP-diacylglycerol. Fifth, CDP-diacylglycerol--glycerol-3-phosphate 3-phosphatidyltransferase synthesizes phosphatidylglycerophosphate (PGP). Sixth, phosphatidylglycerophosphatase and protein-tyrosine phosphatase dephosphorylates PGP to form phosphatidylglycerol (PG). Last, cardiolipin synthase catalyzes the synthesis of cardiolipin by transferring a phosphatidyl group from a second CDP-diacylglycerol to PG. It requires a divalent metal cation cofactor.

Proteins
Glycerol-3-phosphate dehydrogenase [NAD(+)], cytoplasmic (GPD1, Q5EA88); Glycerol-3-phosphate dehydrogenase [NAD(+)], cytoplasmic (GPD1, Q2HJE6); Phosphatidate cytidylyltransferase 2 (CDS2, A0JNC1); CDP-diacylglycerol--glycerol-3-phosphate 3-phosphatidyltransferase, mitochondrial (PGS1, Q2KJ28); Glycerol-3-phosphate acyltransferase; 1-Acyl-sn-glycerol-3-phosphate acyltransferase epsilon; Phosphatidylglycerophosphatase and protein-tyrosine phosphatase 1; Cardiolipin synthase

Genes in the diagram
GPAM, AGPAT4, PTPMT1, CRLS1

Metabolites
Anteisoheptadecanoyl-CoA; CDP-DG(i-13:0/a-17:0); CDP-DG(i-13:0/i-20:0); Coenzyme A; Cytidine monophosphate; Cytidine triphosphate; Dihydroxyacetone phosphate; Glycerol 3-phosphate; Hydrogen Ion; Isotridecanoyl-CoA; LysoPA(i-13:0/0:0); NAD; NADH; PA(i-13:0/a-17:0); PG(16:0/16:0); PGP(i-13:0/a-17:0); Phosphate; Pyrophosphate; Water

Reactions among these elements
1. Dihydroxyacetone phosphate + NADH => Glycerol 3-phosphate + NAD; catalysed by Glycerol-3-phosphate dehydrogenase [NAD(+)], cytoplasmic (GPD1)
2. Isotridecanoyl-CoA + Glycerol 3-phosphate => Coenzyme A + LysoPA(i-13:0/0:0); catalysed by Glycerol-3-phosphate acyltransferase
3. LysoPA(i-13:0/0:0) + Anteisoheptadecanoyl-CoA => PA(i-13:0/a-17:0) + Coenzyme A; catalysed by 1-Acyl-sn-glycerol-3-phosphate acyltransferase epsilon
4. Cytidine triphosphate + PA(i-13:0/a-17:0) => Pyrophosphate + CDP-DG(i-13:0/a-17:0); catalysed by Phosphatidate cytidylyltransferase 2
5. CDP-DG(i-13:0/a-17:0) + Glycerol 3-phosphate => PGP(i-13:0/a-17:0) + Cytidine monophosphate; catalysed by CDP-diacylglycerol--glycerol-3-phosphate 3-phosphatidyltransferase, mitochondrial